Pathway: Cyanoamino acid metabolism - Escherichia coli O7:K1 IAI39 (ExPEC)
KEGG pathway ect00460
Organism: Escherichia coli O7:K1 IAI39 (ExPEC) (Prokaryotes > Bacteria > Enterobacteria > Escherichia)
Projected from a reference pathway through KEGG orthologs, so not all of it need apply to this organism.
Class: Metabolism > Metabolism of other amino acids

[Reactions]
- L-Aspartate => L-Asparagine. ATP + L-Aspartate + Ammonia <=> AMP + Diphosphate + L-Asparagine (R00483, EC 6.3.1.1). Catalysed by aspartate--ammonia ligase: asnA (ECIAI39_4348).
- L-Asparagine => L-Aspartate. L-Asparagine + H2O <=> L-Aspartate + Ammonia (R00485, EC 3.5.1.1). Catalysed by L-asparaginase: ansA (ECIAI39_1288), ansB (ECIAI39_3381); L-asparaginase / beta-aspartyl-peptidase: iaaA (ECIAI39_0805).
- 3-Cyano-L-alanine => gamma-Glutamyl-beta-cyanoalanine. 3-Cyano-L-alanine + L-Glutamate <=> gamma-Glutamyl-beta-cyanoalanine + H2O (R03970, EC 2.3.2.2). Catalysed by gamma-glutamyltranspeptidase / glutathione hydrolase: ggt (ECIAI39_3927).
- 3-Aminopropiononitrile => gamma-Glutamyl-beta-aminopropiononitrile. 3-Aminopropiononitrile + L-Glutamate <=> gamma-Glutamyl-beta-aminopropiononitrile + H2O (R03971, EC 2.3.2.2). Catalysed by gamma-glutamyltranspeptidase / glutathione hydrolase: ggt.
- Dhurrin => (S)-4-Hydroxymandelonitrile. Dhurrin + H2O <=> (S)-4-Hydroxymandelonitrile + beta-D-Glucose (R10035, EC 3.2.1.21). Catalysed by beta-glucosidase: bglX (ECIAI39_0864).
- Glycine <=> L-Serine. 5,10-Methylenetetrahydrofolate + Glycine + H2O <=> Tetrahydrofolate + L-Serine (R00945, EC 2.1.2.1). Catalysed by glycine hydroxymethyltransferase: glyA (ECIAI39_2754).
- Prunasin => Mandelonitrile. Prunasin + H2O <=> Mandelonitrile + D-Glucose (R02558, EC 3.2.1.21). Catalysed by beta-glucosidase: bglX.
- Amygdalin => Prunasin. Prunasin + D-Glucose <=> Amygdalin + H2O (R02985, EC 3.2.1.21). Catalysed by beta-glucosidase: bglX.
- Lotaustralin => (2R)-2-Hydroxy-2-methylbutanenitrile. Lotaustralin + H2O <=> (2R)-2-Hydroxy-2-methylbutanenitrile + beta-D-Glucose (R10039, EC 3.2.1.21). Catalysed by beta-glucosidase: bglX.
- Linamarin => Acetone cyanohydrin. Linamarin + H2O <=> Acetone cyanohydrin + beta-D-Glucose (R10040, EC 3.2.1.21). Catalysed by beta-glucosidase: bglX.
